Cardiolipin Biosynthesis CL(12:0/a-17:0/18:0/i-22:0) (SMP0192404)

Organism: Homo sapiens
Category: Metabolite Pathway / Metabolic

Description
Cardiolipin (CL) is an important component of the inner mitochondrial membrane where it constitutes about 20% of the total lipid composition. It is essential for the optimal function of numerous enzymes that are involved in mitochondrial energy metabolism (Wikipedia). Cardiolipin biosynthesis occurs mainly in the mitochondria, but there also exists an alternative synthesis route for CDP-diacylglycerol that takes place in the endoplasmic reticulum. This second route may supplement this pathway. All membrane-localized enzymes are coloured dark green in the image. First, dihydroxyacetone phosphate (or glycerone phosphate) from glycolysis is used by the cytosolic enzyme glycerol-3-phosphate dehydrogenase [NAD(+)] to synthesize sn-glycerol 3-phosphate. Second, the mitochondrial outer membrane enzyme glycerol-3-phosphate acyltransferase esterifies an acyl-group to the sn-1 position of sn-glycerol 3-phosphate to form 1-acyl-sn-glycerol 3-phosphate (lysophosphatidic acid or LPA). Third, the enzyme 1-acyl-sn-glycerol-3-phosphate acyltransferase converts LPA into phosphatidic acid (PA or 1,2-diacyl-sn-glycerol 3-phosphate) by esterifying an acyl-group to the sn-2 position of the glycerol backbone. PA is then transferred to the inner mitochondrial membrane to continue cardiolipin synthesis. Fourth, magnesium-dependent phosphatidate cytidylyltransferase catalyzes the conversion of PA into CDP-diacylglycerol. Fifth, CDP-diacylglycerol--glycerol-3-phosphate 3-phosphatidyltransferase synthesizes phosphatidylglycerophosphate (PGP). Sixth, phosphatidylglycerophosphatase and protein-tyrosine phosphatase dephosphorylates PGP to form phosphatidylglycerol (PG). Last, cardiolipin synthase catalyzes the synthesis of cardiolipin by transferring a phosphatidyl group from a second CDP-diacylglycerol to PG. It requires a divalent metal cation cofactor.

References
PMID 16678169, PMID 21173190, PMID 22409430, PMID 16460752, PMID 24549054, PMID 7772607, PMID 14702039, PMID 17974005